Reactions with no subsystem in Kandleria vitulina DSM 20405
Subsystem of AGORA 1.03 Kandleria vitulina DSM 20405, a genome-scale metabolic model of Kandleria vitulina DSM 20405. It holds 2 reactions and 5 genes.

1. ATP synthase (four protons for one ATP) (ATPS4)
   ADP [cytosol] + 4 H+ [extracellular space] + phosphate [cytosol] -> ATP [cytosol] + H2O [cytosol] + 3 H+ [cytosol]
   Genes: g.241318.CDS.1343 and g.241318.CDS.1229 and unknown genes and g.241318.CDS.1482 and g.241318.CDS.1393 and unknown genes and g.241318.CDS.1578

2. biomass060
   0.0079397 10-Formyltetrahydrofolate + 0.0079397 2-Demethylmenaquinone 8 + 0.0079397 5-Methyltetrahydrofolate + 0.0079397 acyl carrier protein + 0.0018061 Peptidoglycan polymer (n subunits) + 0.0079397 Adenosylcobalamin + 0.0018061 Anteisoheptadecanoyllipoteichoic acid (n=24), linked, unsubstituted + 0.0018061 Anteisoheptadecanoyllipoteichoic acid (n=24), linked, N-acetyl-D-glucosamine + 0.0018061 Anteisoheptadecanoyllipoteichoic acid (n=24), linked, D-alanine substituted + 0.0018061 Anteisoheptadecanoyllipoteichoic acid (n=24), linked, glucose substituted + 0.26756 L-alanine + 0.0079397 S-Adenosyl-L-methionine + 0.1934 L-argininium(1+) + 0.14833 L-asparagine + 0.14833 L-aspartate(1-) + 41.2914 ATP + 0.0079397 calcium(2+) + 0.0079397 Chloride + 0.0085871 cardiolipin (tetraoctadecanoyl, n-C18:0) + 0.0085871 cardiolipin (14-methyl-hexadecanoyl, anteiso-C17) + 0.0085871 cardiolipin (15-methyl-hexadecanoyl, iso-C17) + 0.0079397 CoA + 0.0079397 Co2+ + 0.026124 CTP + 0.0079397 Cu2+ + 0.056954 L-cysteine + 0.017481 dATP + 0.0093966 dCTP + 0.0093966 dGTP + DNA replication + 0.017481 dTTP + 0.0079397 FAD + 0.0079397 Fe2+ + 0.0079397 Fe3+ + 0.26101 L-glutamine + 0.26101 L-glutamate(1-) + 0.40933 Glycine + 0.0018061 glycerol teichoic acid (n=45), linked, unsubstituted + 0.0018061 glycerol teichoic acid (n=45), linked, D-ala substituted + 0.0018061 glycerol teichoic acid (n=45), linked, glucose substituted + 0.0079397 Reduced glutathione + 0.042403 GTP + 41.257 H+ + 0.081948 L-histidine + 0.0018061 Isoheptadecanoyllipoteichoic acid (n=24), linked, unsubstituted + 0.0018061 Isoheptadecanoyllipoteichoic acid (n=24), linked, N-acetyl-D-glucosamine + 0.0018061 Isoheptadecanoyllipoteichoic acid (n=24), linked, D-alanine substituted + 0.0018061 Isoheptadecanoyllipoteichoic acid (n=24), linked, glucose substituted + 0.27043 L-isoleucine + 0.0079397 potassium + 0.34746 L-leucine + 0.3237 L-lysinium(1+) + 0.1135 L-methionine + 0.0079397 magnesium + 0.0079397 Mn2+ + 0.0079397 Menaquinone 8 + 0.0079397 NAD+ + 0.0079397 NADP+ + 0.0085871 phosphatidylethanolamine (dioctadecanoyl, n-C18:0) + 0.0085871 Phosphatidylethanolamine (14-methyl-hexadecanoyl, anteiso-C17) + 0.0085871 Phosphatidylethanolamine (15-methyl-hexadecanoyl, iso-C17) + 0.0085871 Phosphatidylglycerol (dioctadecanoyl, n-C18:0) + 0.0085871 Phosphatidylglycerol (14-methyl-hexadecanoyl, anteiso-C17) + 0.0085871 Phosphatidylglycerol (15-methyl-hexadecanoyl, iso-C17) + 0.17619 L-phenylalanine + 0.0079397 Protoheme + 0.16103 L-proline + Protein biosynthesis + 0.0079397 Putrescine + 0.0079397 Pyridoxal 5-phosphate + 0.0079397 Ubiquinone-8 + 0.0079397 Riboflavin + RNA transcription + 0.21675 L-serine + 0.0079397 Siroheme + 0.0079397 sulfate + 0.0079397 Spermidine + 0.0018061 Stearoyllipoteichoic acid (n=24), linked, unsubstituted + 0.0018061 Stearoyllipoteichoic acid (n=24), linked, N-acetyl-D-glucosamine + 0.0018061 Stearoyllipoteichoic acid (n=24), linked, D-alanine substituted + 0.0018061 Stearoyllipoteichoic acid (n=24), linked, glucose substituted + 0.0018061 minor teichoic acid (acetylgalactosamine glucose phosphate, n=30) + 0.0079397 5,6,7,8-Tetrahydrofolate + 0.0079397 Thiamine diphosphate + 0.18684 L-threonine + 0.054496 L-tryptophan + 0.11104 L-tyrosine + 0.0018061 Undecaprenyl diphosphate + 0.028225 UTP + 0.30772 L-valine + 0.0079397 Zinc -> 0.0072242 Peptidoglycan polymer (n-1 subunits) + 41.257 ADP + 0.0079397 apoprotein + Produced biomass + 0.0079397 Cobinamide + 0.0079397 5,6-Dimethylbenzimidazole + 45.354 H2O + 41.2491 phosphate + 0.1849 Diphosphate  (cytosol)

Genes: g.241318.CDS.1343, g.241318.CDS.1229, g.241318.CDS.1482, g.241318.CDS.1393, g.241318.CDS.1578